Organism: Homo sapiens
Category: Metabolite Pathway / Metabolic

Summary
A triglyceride (TG, triacylglycerol, TAG, or triacylglyceride) is an ester derived from glycerol and three fatty acids. Triglycerides are the main constituents of body fat in humans and other animals, as well as vegetable fat. They are also present in the blood to enable the bidirectional transference of adipose fat and blood glucose from the liver, and are a major component of human skin oils. (Wikipedia) De novo biosynthesis of triglycerides is also known as the phosphatidic acid pathway, and it is mainly associated with the liver and adipose tissue. All membrane-localized enzymes are coloured dark green in the image. First, dihydroxyacetone phosphate (or glycerone phosphate) from glycolysis is used by the cytosolic enzyme glycerol-3-phosphate dehydrogenase [NAD(+)] to synthesize sn-glycerol 3-phosphate. Second, the mitochondrial outer membrane enzyme glycerol-3-phosphate acyltransferase esterifies an acyl-group to the sn-1 position of sn-glycerol 3-phosphate to form 1-acyl-sn-glycerol 3-phosphate (lysophosphatidic acid or LPA). The next three steps are localized to the endoplasmic reticulum membrane. The enzyme 1-acyl-sn-glycerol-3-phosphate acyltransferase converts LPA into phosphatidic acid (1,2-diacyl-sn-glycerol 3-phosphate) by esterifying an acyl-group to the sn-2 position of the glycerol backbone. Next, magnesium-dependent phosphatidate phosphatase catalyzes the conversion of phosphatidic acid into diacylglycerol. Last, the enzyme diacylglycerol O-acyltransferase synthesizes triacylglycerol from diacylglycerol and a fatty acyl-CoA.

Steps
1. NADH + Dihydroxyacetone phosphate + Hydrogen Ion => NAD + Glycerol 3-phosphate; enzyme: Glycerol-3-phosphate dehydrogenase [NAD(+)], cytoplasmic (GPD1)
2. Anteisopentacosanoyl-CoA + Glycerol 3-phosphate => Coenzyme A + LPA(a-25:0/0:0); enzyme: Glycerol-3-phosphate acyltransferase 1, mitochondrial (GPAM)
3. Eicosanoyl-CoA + LPA(a-25:0/0:0) => Coenzyme A + PA(a-25:0/20:0); enzyme: 1-acyl-sn-glycerol-3-phosphate acyltransferase alpha (AGPAT1)
4. Water + PA(a-25:0/20:0) => DG(a-25:0/20:0/0:0) + Phosphate; enzyme: Phosphatidate phosphatase LPIN1 (LPIN1)
5. Isohexadecanoyl-CoA + DG(a-25:0/20:0/0:0) => Coenzyme A + TG(a-25:0/20:0/i-16:0); enzyme: Diacylglycerol O-acyltransferase 1 (DGAT1)

Linked pathways
Glycolysis via Dihydroxyacetone phosphate

Proteins
Glycerol-3-phosphate acyltransferase 1, mitochondrial (GPAM, Q9HCL2); Glycerol-3-phosphate dehydrogenase [NAD(+)], cytoplasmic (GPD1, P21695); 1-acyl-sn-glycerol-3-phosphate acyltransferase alpha (AGPAT1, Q99943); Diacylglycerol O-acyltransferase 1 (DGAT1, O75907); Phosphatidate phosphatase LPIN1 (LPIN1, Q14693)

Metabolites
Anteisopentacosanoyl-CoA; Coenzyme A; DG(a-25:0/20:0/0:0); Dihydroxyacetone phosphate; Eicosanoyl-CoA; Glycerol 3-phosphate; Hydrogen Ion; Isohexadecanoyl-CoA; LPA(a-25:0/0:0); NAD; NADH; PA(a-25:0/20:0); Phosphate; TG(a-25:0/20:0/i-16:0); Water

References
PMID 18238778, PMID 21873652, PMID 16214399, PMID 8944226, PMID 24549054, PMID 7772607, PMID 14702039, PMID 17974005

Pathway: De Novo Triacylglycerol Biosynthesis TG(a-25:0/20:0/i-16:0) (SMP0039017, PW039921)